UMP biosynthesis II in Enterobacter hormaechei
Subsystem of Enterobacter-Hormaechei (paromita98/RECONSTRUCTION-OF-GENOME-SCALE-METABOLIC-MODEL), a genome-scale metabolic model of Enterobacter hormaechei. It holds 8 reactions and 7 genes.

1. hydrogen-carbonate:L-glutamine amido-ligase (ADP-forming, carbamate-phosphorylating), EC 6.3.5.5, 2.7.2.9
   H2O + 2 ATP + L-Glutamine + H2CO3 → Phosphate + 2 H+ + 2 ADP + L-Glutamate + Carbamoylphosphate  (cytosol)
   Genes: NZ_CP035385_1_665703_666848 and NZ_CP035385_1_666870_670085

2. Carbamoyl-phosphate:L-aspartate carbamoyltransferase, EC 2.1.3.2
   Carbamoylphosphate + L-Aspartate ⇌ Phosphate + H+ + N-Carbamoyl-L-aspartate  (cytosol)
   Genes: NZ_CP035385_1_516573_515650

3. (S)-Dihydroorotate amidohydrolase, EC 3.5.2.3
   H2O + S-Dihydroorotate ⇌ H+ + N-Carbamoyl-L-aspartate  (cytosol)
   Genes: NZ_CP035385_1_1682437_1681406

4. rxn07456, EC 6.3.5.5, 2.7.2.9
   NH3 + 2 ATP + H2CO3 → Phosphate + 2 H+ + 2 ADP + Carbamoylphosphate  (cytosol)
   Genes: NZ_CP035385_1_665703_666848 and NZ_CP035385_1_666870_670085

5. (S)-dihydroorotate:quinone oxidoreductase, EC 1.3.5.2
   S-Dihydroorotate + Ubiquinone-8 → Orotate + Ubiquinol-8  (cytosol)
   Genes: NZ_CP035385_1_1593631_1594638

6. Orotidine-5'-phosphate:diphosphate phospho-alpha-D-ribosyl-transferase, EC 2.4.2.10
   PRPP + Orotate → PPi + H+ + Orotidylic acid  (cytosol)
   Genes: NZ_CP035385_1_127173_127811

7. orotidine-5'-phosphate carboxy-lyase (UMP-forming), EC 4.1.1.23
   H+ + Orotidylic acid → CO2 + UMP  (cytosol)
   Genes: NZ_CP035385_1_2606112_2605423

8. 5-fluorouridine monophosphate:diphosphate phospho-alpha-D-ribosyl-transferase, EC 2.4.2.10
   PRPP + 5-FU → PPi + 5-Fluorouridine monophosphate  (cytosol)
   Genes: NZ_CP035385_1_127173_127811